Pathway: Phosphonate and phosphinate metabolism - Altererythrobacter sp. N1
KEGG pathway altn00440
Organism: Altererythrobacter sp. N1 (Prokaryotes > Bacteria > Alphaproteobacteria > Altererythrobacter)
The steps and any description are KEGG's general ones. This genome's genes are matched to them by orthology.
Only part of this genome's gene assignments is listed here.
Class: Metabolism > Metabolism of other amino acids

Natural products containing carbon-phosphorous bonds, so-called C-P compounds, are derivatives of phosphonate and phosphinate with substitution of alkyl group for hydrogen of phosphorus-hydrogen bonds. C-P compounds have been found in many organisms, but only protists and bacteria, mostly Actinobacteria, have biosynthetic capacity. A common reaction in the biosynthetic pathway is C-P bond forming reaction from phosphoenolpyruvate (PEP) to phosphonopyruvate (PnPy) catalyzed by PEP phosphomutase. 2-Aminoethylphosphonate (AEP) is the most abundant C-P compound in the natural world. AEP derivatives include phosphonoprotein, phosphonoglycan, and phosphonolipid. Other known C-P compounds are bioactive substances used in medicine (antibiotics) and agriculture (herbicide) such as fosfomycin, FR-33289, rhizocticin, and bialaphos.

Reactions
  alpha-D-Ribose 1,2-cyclic phosphate 5-phosphate => D-Ribose 1,5-bisphosphate. alpha-D-Ribose 1,2-cyclic phosphate 5-phosphate + H2O <=> D-Ribose 1,5-bisphosphate (R10205, EC 3.1.4.55). Catalysed by phosphoribosyl 1,2-cyclic phosphate phosphodiesterase: LBX01_12235.
